Organism: Homo sapiens
Category: Metabolic

Description
A triglyceride (TG, triacylglycerol, TAG, or triacylglyceride) is an ester derived from glycerol and three fatty acids. Triglycerides are the main constituents of body fat in humans and other animals, as well as vegetable fat. They are also present in the blood to enable the bidirectional transference of adipose fat and blood glucose from the liver, and are a major component of human skin oils. (Wikipedia) De novo biosynthesis of triglycerides is also known as the phosphatidic acid pathway, and it is mainly associated with the liver and adipose tissue. All membrane-localized enzymes are coloured dark green in the image. First, dihydroxyacetone phosphate (or glycerone phosphate) from glycolysis is used by the cytosolic enzyme glycerol-3-phosphate dehydrogenase [NAD(+)] to synthesize sn-glycerol 3-phosphate. Second, the mitochondrial outer membrane enzyme glycerol-3-phosphate acyltransferase esterifies an acyl-group to the sn-1 position of sn-glycerol 3-phosphate to form 1-acyl-sn-glycerol 3-phosphate (lysophosphatidic acid or LPA). The next three steps are localized to the endoplasmic reticulum membrane. The enzyme 1-acyl-sn-glycerol-3-phosphate acyltransferase converts LPA into phosphatidic acid (1,2-diacyl-sn-glycerol 3-phosphate) by esterifying an acyl-group to the sn-2 position of the glycerol backbone. Next, magnesium-dependent phosphatidate phosphatase catalyzes the conversion of phosphatidic acid into diacylglycerol. Last, the enzyme diacylglycerol O-acyltransferase synthesizes triacylglycerol from diacylglycerol and a fatty acyl-CoA.

Proteins
Glycerol-3-phosphate acyltransferase 1, mitochondrial (GPAM, Q9HCL2); Glycerol-3-phosphate dehydrogenase [NAD(+)], cytoplasmic (GPD1, P21695); 1-acyl-sn-glycerol-3-phosphate acyltransferase alpha (AGPAT1, Q99943); Diacylglycerol O-acyltransferase 1 (DGAT1, O75907); Phosphatidate phosphatase LPIN1 (LPIN1, Q14693)

Metabolites
Coenzyme A; DG(i-20:0/15:0/0:0); Dihydroxyacetone phosphate; Glycerol 3-phosphate; Hydrogen Ion; Isoeicosanoyl-CoA; Isotridecanoyl-CoA; LPA(i-20:0/0:0); NAD; NADH; PA(i-20:0/15:0); Pentadecanoyl-CoA; Phosphate; TG(i-20:0/15:0/i-13:0); Water

Reactions and transport
1. NADH + Dihydroxyacetone phosphate + Hydrogen Ion => NAD + Glycerol 3-phosphate; catalyst: Glycerol-3-phosphate dehydrogenase [NAD(+)], cytoplasmic (GPD1)
2. Isoeicosanoyl-CoA + Glycerol 3-phosphate => Coenzyme A + LPA(i-20:0/0:0); catalyst: Glycerol-3-phosphate acyltransferase 1, mitochondrial (GPAM)
3. LPA(i-20:0/0:0) + Pentadecanoyl-CoA => Coenzyme A + PA(i-20:0/15:0); catalyst: 1-acyl-sn-glycerol-3-phosphate acyltransferase alpha (AGPAT1)
4. Water + PA(i-20:0/15:0) => DG(i-20:0/15:0/0:0) + Phosphate; catalyst: Phosphatidate phosphatase LPIN1 (LPIN1)
5. DG(i-20:0/15:0/0:0) + Isotridecanoyl-CoA => Coenzyme A + TG(i-20:0/15:0/i-13:0); catalyst: Diacylglycerol O-acyltransferase 1 (DGAT1)

Linked pathways
Glycolysis via Dihydroxyacetone phosphate

References
PMID 18238778, PMID 21873652, PMID 16214399, PMID 8944226, PMID 24549054, PMID 7772607, PMID 14702039, PMID 17974005

Pathway: De Novo Triacylglycerol Biosynthesis TG(i-20:0/15:0/i-13:0) (SMP0039972, PW040876)